Model Exported from COBRA Toolbox (hongzhonglu/Unified_Yeast_GEMs_Database): Methionine Metabolism
Organism: Yarrowia lipolytica CLIB122
16 reactions and 13 genes.

reaction | equation | compartment | EC | gene rule | PMID
cystathione b lyase peroxisomal | H2O + L_Cystathionine => L_Homocysteine + Ammonium + Pyruvate | peroxisome | 4.4.1.8 | COBRAProtein193 | -
homoserine O trans acetylase | Acetyl_CoA + L_Homoserine <=> Coenzyme_A + O Acetyl L homoserine | cytoplasm | 2.3.1.31 | COBRAProtein291 and COBRAProtein292 | -
O acetylhomoserine thiol lyase | O Acetyl L homoserine + Methanethiol => H + Acetate + L_Methionine | cytoplasm | 2.5.1.49 | COBRAProtein66 | -
methionine adenosyltransferase | H2O + ATP + L_Methionine => Phosphate + Diphosphate + S Adenosyl L methionine | cytoplasm | 2.5.1.6 | COBRAProtein438 | -
diphthine synthase | S Adenosyl L methionine + 2 3 Carboxy 3 aminopropyl L histidine => H + S Adenosyl L homocysteine + 2 3 Carboxy 3 methylammonio propyl L histidine | cytoplasm | 2.1.1.98 | COBRAProtein223 | -
adenosylhomocysteinase | H2O + S Adenosyl L homocysteine => Adenosine + L_Homocysteine | cytoplasm | 3.3.1.1 | COBRAProtein65 | -
5 methyltetrahydropteroyltriglutamate homocysteine S methyltransferase | L_Homocysteine + 5 Methyltetrahydropteroyltri L glutamate => L_Methionine + Tetrahydropteroyltri L glutamate | cytoplasm | 2.1.1.14 | COBRAProtein446 | -
Methionyl tRNA synthetase | ATP + L_Methionine + tRNA Met => AMP + Diphosphate + L Methionyl tRNA Met | cytoplasm | 6.1.1.10 | COBRAProtein440 and COBRAProtein441 | -
methionine synthase | 5_Methyltetrahydrofolate + L_Homocysteine => H + L_Methionine + 5 6 7 8 Tetrahydrofolate | cytoplasm | 2.1.1.13 | COBRAProtein446 | -
O acetylhomoserine thiol lyase | O Acetyl L homoserine + Hydrogen_sulfide => H + Acetate + L_Homocysteine | cytoplasm | 2.5.1.49 | COBRAProtein66 | -
metb1 | O Acetyl L homoserine + L_Cysteine => H + Acetate + L_Cystathionine | cytoplasm | 2.5.1.48 | COBRAProtein439 | -
cystathionine g lyase | H2O + L_Cystathionine => Ammonium + L_Cysteine + 2_Oxobutanoate | cytoplasm | 4.4.1.1 | COBRAProtein192 | -
O succinylhomoserine lyase elimination reversible | H2O + O Succinyl L homoserine <=> H + Ammonium + 2_Oxobutanoate + Succinate | cytoplasm | 2.5.1.48, 4.2.99.9, 4.3.1 | COBRAProtein568 or COBRAProtein439 | -
O succinylhomoserine lyase L cysteine | L_Cysteine + O Succinyl L homoserine => H + L_Cystathionine + Succinate | cytoplasm | 2.5.1.48 | COBRAProtein568 or COBRAProtein439 | -
cystathionine b lyase | H2O + L_Cystathionine => Pyruvate + L_Homocysteine + Ammonium | cytoplasm | 4.4.1.8 | COBRAProtein193 | -
methionyl tRNA synthetase mitochondrial | ATP + L_Methionine + tRNA Met => AMP + Diphosphate + L Methionyl tRNA Met | mitochondrion | 6.1.1.10 | COBRAProtein440 and COBRAProtein441 | -